Sulfur metabolism in Enterobacter cloacae subsp cloacae 08XA1
Subsystem of AGORA2 Enterobacter cloacae subsp cloacae 08XA1, a genome-scale metabolic model of Enterobacter cloacae subsp cloacae 08XA1, version 2.01. It holds 12 reactions and 20 genes.

- S-Alkyl-L-cysteine S-oxide <=> 2-aminoacrylic acid + Alkyl sulfenate in the cytosol. S-Alkyl-L-cysteine S-oxide alkyl-sulfenate-lyase, encoded by WP_017384624.1 or WP_015571868.1 or A965_RS0104315.
- Menaquinol 8 + Phosphoadenosine phosphosulfate => 2 H+ + Menaquinone 8 + adenosine 3,5-bismonophosphate(4-) + Sulfite in the cytosol. Adenosine phosphosulfate reductase (Menaquinol) (EC 1.8.4.8), encoded by 1203195.3.958_12.peg.
- 5 H+ + 3 NADPH + Sulfite => 3 H2O + Hydrogen sulfide + 3 NADP+ in the cytosol. sulfite reductase (NADPH2) (EC 1.8.1.2), encoded by 1203195.3.959_14.peg or 1203195.3.960_15.peg.
- hydrogen cyanide + thiosulfate(2-) <=> H+ + Sulfite + thiocyanate in the cytosol. Thiosulfate Sulfurtransferase (EC 2.8.1.1), encoded by A965_RS0116450. MetaNetX MNXR68599.
- 2 Aryl thiol + Hydroperoxide <=> H2O + alcohol + Oxidized thiol-containing reductant (R-S-S-R) in the cytosol. thiol-containing-reductant:hydroperoxide oxidoreductase, encoded by WP_003857069.1 or WP_003859113.1.
- Acetoacetate + Coenzyme M + NADP+ <=> CO2 + NADPH + 2-(2-Oxopropylthio)ethanesulfonate in the cytosol. 2-mercaptoethanesulfonate,acetoacetate:NADP+ oxidoreductase, encoded by WP_003858303.1.
- H2O + S-Methyl-3-phospho-1-thio-D-glycerate <=> H+ + S-Methyl-1-thio-D-glycerate + phosphate in the cytosol. S-Methyl-3-phospho-1-thio-D-glycerate phosphohydrolase, encoded by A965_RS0116625 or WP_017384158.1.
- ATP + GTP + H2O + sulfate => 5-adenylyl sulfate(2-) + GDP + phosphate + Diphosphate in the cytosol. Sulfate adenyltransferase (EC 2.7.7.4), encoded by A965_RS0104940 and (A965_RS0104945 or WP_006811770.1). MetaNetX MNXR69878.
- 2-Oxoglutarate + O2 + Taurine => Aminoacetaldehyde + CO2 + H+ + Sulfite + Succinate in the cytosol. Taurine dioxygenase (EC 1.14.11.17), encoded by A965_RS0107330. MetaNetX MNXR69939.
- Reduced FMN + O2 + Taurine => Aminoacetaldehyde + FMN + H2O + H+ + Sulfite in the cytosol. FMN-dependent monooxygenase taurine, encoded by WP_017384817.1 or A965_RS0122085. MetaNetX MNXR82821.
- H2O + Phosphoadenosine phosphosulfate + Reduced thioredoxin => AMP + 2 H+ + phosphate + Sulfite + Oxidized thioredoxin in the cytosol. AMP,sulfite:thioredoxin-disulfide oxidoreductase(adenosine-5-phosphosulfate-forming) (EC 1.8.4.10), encoded by A965_RS0104960 and unknown gene. MetaNetX MNXR81713.
- H+ + NADPH + Oxidized thioredoxin <=> NADP+ + Reduced thioredoxin in the cytosol. Thioredoxin reductase (EC 1.8.1.9), encoded by A965_RS0122300. MetaNetX MNXR84310.

Genes: WP_017384624.1, WP_015571868.1, A965_RS0104315, 1203195.3.958_12.peg, WP_003857069.1, WP_003859113.1, WP_003858303.1, A965_RS0116625, WP_017384158.1, A965_RS0104960, A965_RS0104940, A965_RS0104945, WP_006811770.1, 1203195.3.959_14.peg, 1203195.3.960_15.peg, A965_RS0107330, WP_017384817.1, A965_RS0122085, A965_RS0116450, A965_RS0122300